Pathway: Nucleotide metabolism - Asterias amurensis (Northern Pacific seastar)
KEGG pathway aamu01232
Organism: Asterias amurensis (Northern Pacific seastar) (Eukaryotes > Animals > other Deuterostomes > Echinoderms)
The steps and any description are KEGG's general ones. This genome's genes are matched to them by orthology.
Only part of this genome's gene assignments is listed here.
Class: Pathway map

[Adenine ribonucleotide degradation, AMP => Urate (module M00958, complete in this genome)]
(1) AMP => IMP. AMP + H2O <=> IMP + Ammonia (R00181, EC 3.5.4.6). Catalysed by AMP deaminase: 139951873.
(2) IMP => Inosine. IMP + H2O <=> Inosine + Orthophosphate (R01126, EC 3.1.3.5). Catalysed by 5'-nucleotidase: 139934745.
(3) From the substrate of step 1: AMP => Adenosine. AMP + H2O <=> Adenosine + Orthophosphate (R00183, EC 3.1.3.5). Catalysed by 5'-nucleotidase: 139934745.
(4) Adenosine => Inosine. Adenosine + H2O <=> Inosine + Ammonia (R01560, EC 3.5.4.4). Catalysed by adenosine deaminase: 139935169; adenosine deaminase CECR1: 139953977.
(5) Inosine <=> Hypoxanthine. Inosine + Orthophosphate <=> Hypoxanthine + alpha-D-Ribose 1-phosphate (R01863, EC 2.4.2.1). Catalysed by purine-nucleoside phosphorylase: 139941834.
(6) Hypoxanthine => Xanthine. Hypoxanthine + NAD+ + H2O <=> Xanthine + NADH + H+ (R01768, EC 1.17.1.4). Catalysed by xanthine dehydrogenase/oxidase: 139934842, 139946208. Alternatively: Hypoxanthine + Oxygen + H2O <=> Xanthine + Hydrogen peroxide (R01769, EC 1.17.3.2). Catalysed by xanthine dehydrogenase/oxidase: 139934842, 139946208.
(7) Xanthine => Urate. Xanthine + NAD+ + H2O <=> Urate + NADH + H+ (R02103, EC 1.17.1.4). Catalysed by xanthine dehydrogenase/oxidase: 139934842, 139946208. Alternatively: Xanthine + H2O + Oxygen <=> Urate + Hydrogen peroxide (R02107, EC 1.17.3.2). Catalysed by xanthine dehydrogenase/oxidase: 139934842, 139946208.

[Pyrimidine deoxyribonucleotide biosynthesis, UDP => dTTP (module M00938, complete in this genome)]
(1) UDP <=> dUDP. dUDP + Thioredoxin disulfide + H2O <=> Thioredoxin + UDP (R02018, EC 1.17.4.1). Catalysed by ribonucleoside-diphosphate reductase subunit M1: 139936018.
(2) dUDP <=> dUTP. ATP + dUDP <=> ADP + dUTP (R02331, EC 2.7.4.6). Catalysed by nucleoside-diphosphate kinase: 139945110; adenylate/nucleoside-diphosphate kinase: 139946827.
(3) dUTP => dUMP. dUTP + H2O <=> dUMP + Diphosphate (R02100, EC 3.6.1.23). Catalysed by dUTP diphosphatase: 139936922.
(4) dUMP => dTMP. dUMP + 5,10-Methylenetetrahydrofolate <=> Dihydrofolate + dTMP (R02101, EC 2.1.1.45). Catalysed by thymidylate synthase: 139953696.
(5) dTMP => dTDP. ATP + dTMP <=> ADP + dTDP (R02094, EC 2.7.4.9). Catalysed by dTMP kinase: 139944867.
(6) dTDP <=> dTTP. ATP + dTDP <=> ADP + dTTP (R02093, EC 2.7.4.6). Catalysed by nucleoside-diphosphate kinase: 139945110; adenylate/nucleoside-diphosphate kinase: 139946827.

[Adenine ribonucleotide biosynthesis, IMP => ADP,ATP (module M00049, complete in this genome)]
(1) IMP => N6-(1,2-Dicarboxyethyl)-AMP. GTP + IMP + L-Aspartate <=> GDP + Orthophosphate + N6-(1,2-Dicarboxyethyl)-AMP (R01135, EC 6.3.4.4). Catalysed by adenylosuccinate synthase: 139944890.
(2) N6-(1,2-Dicarboxyethyl)-AMP => AMP. N6-(1,2-Dicarboxyethyl)-AMP <=> Fumarate + AMP (R01083, EC 4.3.2.2). Catalysed by adenylosuccinate lyase: 139944681.
(3) AMP <=> ADP. ATP + AMP <=> 2 ADP (R00127, EC 2.7.4.3). Catalysed by adenylate kinase: 139941454; adenylate/nucleoside-diphosphate kinase: 139946827. Alternatively: Nucleoside triphosphate + AMP <=> NDP + ADP (R00333, EC 2.7.4.10). Catalysed by nucleoside-triphosphate--adenylate kinase: 139946344.
(4) ADP <=> ATP. ATP + NDP <=> ADP + Nucleoside triphosphate (R00331, EC 2.7.4.6). Catalysed by nucleoside-diphosphate kinase: 139945110; adenylate/nucleoside-diphosphate kinase: 139946827.

[Guanine ribonucleotide biosynthesis, IMP => GDP,GTP (module M00050, complete in this genome)]
(1) IMP => Xanthosine 5'-phosphate. IMP + NAD+ + H2O <=> Xanthosine 5'-phosphate + NADH + H+ (R01130, EC 1.1.1.205). Catalysed by IMP dehydrogenase: 139953232.
(2) Xanthosine 5'-phosphate => GMP. ATP + Xanthosine 5'-phosphate + Ammonia <=> AMP + Diphosphate + GMP (R01230, EC 6.3.5.2). Catalysed by GMP synthase (glutamine-hydrolysing): 139950336. Alternatively: ATP + Xanthosine 5'-phosphate + L-Glutamine + H2O <=> AMP + Diphosphate + GMP + L-Glutamate (R01231, EC 6.3.5.2). Catalysed by GMP synthase (glutamine-hydrolysing): 139950336.
(3) GMP <=> GDP. ATP + GMP <=> ADP + GDP (R00332, EC 2.7.4.8). Catalysed by guanylate kinase: 139939693.
(4) GDP <=> GTP. ATP + GDP <=> ADP + GTP (R00330, EC 2.7.4.6). Catalysed by nucleoside-diphosphate kinase: 139945110; adenylate/nucleoside-diphosphate kinase: 139946827.

[Pyrimidine ribonucleotide biosynthesis, UMP => UDP/UTP,CDP/CTP (module M00052, complete in this genome)]
(1) UMP <=> UDP. ATP + UMP <=> ADP + UDP (R00158, EC 2.7.4.14). Catalysed by UMP-CMP kinase: 139946148.
(2) UDP <=> UTP. ATP + UDP <=> ADP + UTP (R00156, EC 2.7.4.6). Catalysed by nucleoside-diphosphate kinase: 139945110; adenylate/nucleoside-diphosphate kinase: 139946827.
(3) UTP => CTP. ATP + UTP + Ammonia <=> ADP + Orthophosphate + CTP (R00571, EC 6.3.4.2). Catalysed by CTP synthase: 139947562. Alternatively: ATP + UTP + L-Glutamine + H2O <=> ADP + Orthophosphate + CTP + L-Glutamate (R00573, EC 6.3.4.2). Catalysed by CTP synthase: 139947562.
(4) CTP <=> CDP. ATP + CDP <=> ADP + CTP (R00570, EC 2.7.4.6). Catalysed by nucleoside-diphosphate kinase: 139945110; adenylate/nucleoside-diphosphate kinase: 139946827.

[Guanine ribonucleotide degradation, GMP => Urate (module M00959, complete in this genome)]
(1) GMP => Guanosine. GMP + H2O <=> Guanosine + Orthophosphate (R01227, EC 3.1.3.5). Catalysed by 5'-nucleotidase: 139934745.
(2) Guanosine <=> Guanine. Guanosine + Orthophosphate <=> Guanine + alpha-D-Ribose 1-phosphate (R02147, EC 2.4.2.1). Catalysed by purine-nucleoside phosphorylase: 139941834.
(3) Guanine => Xanthine. Guanine + H2O <=> Xanthine + Ammonia (R01676, EC 3.5.4.3). Catalysed by guanine deaminase: 139937464.
(4) Xanthine => Urate. Reaction R02103 (139934842, 139946208), as in step 7 of module M00958. Alternatively: Reaction R02107 (139934842, 139946208), as in step 7 of module M00958.

[Deoxyribonucleotide biosynthesis, ADP/GDP/CDP/UDP => dATP/dGTP/dCTP/dUTP (module M00053, partly present)]
(1) ADP => dADP. dADP + Thioredoxin disulfide + H2O <=> Thioredoxin + ADP (R02017, EC 1.17.4.1). Catalysed by ribonucleoside-diphosphate reductase subunit M1: 139936018.
(2) dADP <=> dATP. ATP + dADP <=> ADP + dATP (R01137, EC 2.7.4.6). Catalysed by nucleoside-diphosphate kinase: 139945110; adenylate/nucleoside-diphosphate kinase: 139946827.
(3) New starting compound: GDP => dGDP. dGDP + Thioredoxin disulfide + H2O <=> GDP + Thioredoxin (R02019, EC 1.17.4.1). Catalysed by ribonucleoside-diphosphate reductase subunit M1: 139936018.
(4) dGDP <=> dGTP. ATP + dGDP <=> ADP + dGTP (R01857, EC 2.7.4.6). Catalysed by nucleoside-diphosphate kinase: 139945110; adenylate/nucleoside-diphosphate kinase: 139946827.
(5) New starting compound: CDP => dCDP. dCDP + Thioredoxin disulfide + H2O <=> Thioredoxin + CDP (R02024, EC 1.17.4.1). Catalysed by ribonucleoside-diphosphate reductase subunit M1: 139936018.
(6) dCDP <=> dCTP. ATP + dCDP <=> ADP + dCTP (R02326, EC 2.7.4.6). Catalysed by nucleoside-diphosphate kinase: 139945110; adenylate/nucleoside-diphosphate kinase: 139946827.
(7) New starting compound: UDP <=> dUDP. Reaction R02018 (139936018), as in step 1 of module M00938.
(8) dUDP <=> dUTP. Reaction R02331 (139945110, 139946827), as in step 2 of module M00938.

[Further reactions]
* Adenine <=> AMP. AMP + Diphosphate <=> Adenine + 5-Phospho-alpha-D-ribose 1-diphosphate (R00190, EC 2.4.2.7). Catalysed by adenine phosphoribosyltransferase: 139934354.
* Hypoxanthine => IMP. IMP + Diphosphate <=> Hypoxanthine + 5-Phospho-alpha-D-ribose 1-diphosphate (R01132, EC 2.4.2.8). Catalysed by hypoxanthine phosphoribosyltransferase: 139948902.
* GDP => GMP. GDP + H2O <=> GMP + Orthophosphate (R00328, EC 3.6.1.6). Catalysed by ectonucleoside triphosphate diphosphohydrolase 5/6: 139944366; soluble calcium-activated nucleotidase 1: 139943869; ectonucleoside triphosphate diphosphohydrolase 4: 139941248.
* GMP => IMP. IMP + Ammonia + NADP+ <=> GMP + NADPH + H+ (R01134, EC 1.7.1.7). Catalysed by GMP reductase: 139934375.
* Deoxyguanosine => dGMP. ATP + Deoxyguanosine <=> ADP + dGMP (R01967, EC 2.7.1.145). Catalysed by deoxynucleoside kinase: 139934361.
* dGMP => Deoxyguanosine. dGMP + H2O <=> Deoxyguanosine + Orthophosphate (R01968, EC 3.1.3.5, 3.1.3.89). Catalysed by 5'-nucleotidase: 139934745; 5'-deoxynucleotidase: 139950002.
* Deoxyguanosine <=> Guanine. Deoxyguanosine + Orthophosphate <=> Guanine + 2-Deoxy-D-ribose 1-phosphate (R01969, EC 2.4.2.1). Catalysed by purine-nucleoside phosphorylase: 139941834.
* Guanine => GMP. GMP + Diphosphate <=> Guanine + 5-Phospho-alpha-D-ribose 1-diphosphate (R01229, EC 2.4.2.8). Catalysed by hypoxanthine phosphoribosyltransferase: 139948902.
* dGMP <=> dGDP. ATP + dGMP <=> ADP + dGDP (R02090, EC 2.7.4.8). Catalysed by guanylate kinase: 139939693.
* UMP => Uridine. UMP + H2O <=> Uridine + Orthophosphate (R00963, EC 3.1.3.5). Catalysed by 5'-nucleotidase: 139934745.
* Uridine => UMP. ATP + Uridine <=> ADP + UMP (R00964, EC 2.7.1.48). Catalysed by uridine kinase: 139948048, 139952057.
* Uridine => UMP. GTP + Uridine <=> GDP + UMP (R00968, EC 2.7.1.48). Catalysed by uridine kinase: 139948048, 139952057.
* Uridine <=> Uracil. Uridine + Orthophosphate <=> Uracil + alpha-D-Ribose 1-phosphate (R01876, EC 2.4.2.3). Catalysed by uridine phosphorylase: 139936897.
* CMP => Cytidine. CMP + H2O <=> Cytidine + Orthophosphate (R00511, EC 3.1.3.5). Catalysed by 5'-nucleotidase: 139934745.
* Cytidine => CMP. ATP + Cytidine <=> ADP + CMP (R00513, EC 2.7.1.48). Catalysed by uridine kinase: 139948048, 139952057.
* CMP <=> CDP. ATP + CMP <=> ADP + CDP (R00512, EC 2.7.4.14). Catalysed by UMP-CMP kinase: 139946148.
* Cytidine => CMP. GTP + Cytidine <=> GDP + CMP (R00517, EC 2.7.1.48). Catalysed by uridine kinase: 139948048, 139952057.
* Cytidine => Uridine. Cytidine + H2O <=> Uridine + Ammonia (R01878, EC 3.5.4.5). Catalysed by cytidine deaminase: 139950789.
* dCMP => dUMP. dCMP + H2O <=> dUMP + Ammonia (R01663, EC 3.5.4.12). Catalysed by dCMP deaminase: 139936176.
* dUMP => dUDP. ATP + dUMP <=> ADP + dUDP (R02098, EC 2.7.4.9). Catalysed by dTMP kinase: 139944867.
* dUMP => Deoxyuridine. dUMP + H2O <=> Deoxyuridine + Orthophosphate (R02102, EC 3.1.3.5, 3.1.3.89). Catalysed by 5'-nucleotidase: 139934745; 5'-deoxynucleotidase: 139950002.
* Deoxyuridine => dUMP. ATP + Deoxyuridine <=> ADP + dUMP (R02099, EC 2.7.1.145, 2.7.1.21). Catalysed by thymidine kinase: 139951062; deoxynucleoside kinase: 139934361.
* dCMP => Deoxycytidine. dCMP + H2O <=> Deoxycytidine + Orthophosphate (R01664, EC 3.1.3.5, 3.1.3.89). Catalysed by 5'-nucleotidase: 139934745; 5'-deoxynucleotidase: 139950002.
* Deoxycytidine => dCMP. ATP + Deoxycytidine <=> ADP + dCMP (R01666, EC 2.7.1.145). Catalysed by deoxynucleoside kinase: 139934361.
* dCMP <=> dCDP. ATP + dCMP <=> ADP + dCDP (R01665, EC 2.7.4.14). Catalysed by UMP-CMP kinase: 139946148.
* Deoxycytidine => Deoxyuridine. Deoxycytidine + H2O <=> Deoxyuridine + Ammonia (R02485, EC 3.5.4.5). Catalysed by cytidine deaminase: 139950789.
* dTMP => Thymidine. dTMP + H2O <=> Thymidine + Orthophosphate (R01569, EC 3.1.3.5, 3.1.3.89). Catalysed by 5'-nucleotidase: 139934745; 5'-deoxynucleotidase: 139950002.
* Thymidine => dTMP. ATP + Thymidine <=> ADP + dTMP (R01567, EC 2.7.1.145, 2.7.1.21). Catalysed by thymidine kinase: 139951062; deoxynucleoside kinase: 139934361.
* Thymidine <=> Thymine. Thymidine + Orthophosphate <=> Thymine + 2-Deoxy-D-ribose 1-phosphate (R01570, EC 2.4.2.4). Catalysed by thymidine phosphorylase: 139945962.
* dTTP => dTMP. dTTP + H2O <=> dTMP + Diphosphate (R11323, EC 3.6.1.9). Catalysed by ectonucleotide pyrophosphatase/phosphodiesterase family member 1/3: 139952066, 139952067.
* Adenosine <=> AMP. ATP + Adenosine <=> ADP + AMP (R00185, EC 2.7.1.20). Catalysed by adenosine kinase: 139953184.
* Adenosine <=> Adenine. Adenosine + Orthophosphate <=> Adenine + alpha-D-Ribose 1-phosphate (R01561, EC 2.4.2.1). Catalysed by purine-nucleoside phosphorylase: 139941834.
* Xanthine => Xanthosine 5'-phosphate. Xanthosine 5'-phosphate + Diphosphate <=> Xanthine + 5-Phospho-alpha-D-ribose 1-diphosphate (R02142, EC 2.4.2.8). Catalysed by hypoxanthine phosphoribosyltransferase: 139948902.
* Xanthosine 5'-phosphate => Xanthosine. Xanthosine 5'-phosphate + H2O <=> Xanthosine + Orthophosphate (R02719, EC 3.1.3.5). Catalysed by 5'-nucleotidase: 139934745.
* Xanthosine <=> Xanthine. Xanthosine + Orthophosphate <=> Xanthine + alpha-D-Ribose 1-phosphate (R02297, EC 2.4.2.1). Catalysed by purine-nucleoside phosphorylase: 139941834.
* ATP => ADP. ATP + H2O <=> ADP + Orthophosphate (R00086, EC 3.6.1.15). Catalysed by nucleoside-triphosphatase: 139937658.
* ATP => AMP. ATP + H2O <=> AMP + Diphosphate (R00087, EC 3.6.1.9). Catalysed by ectonucleotide pyrophosphatase/phosphodiesterase family member 1/3: 139952066, 139952067.
* GTP => GMP. GTP + H2O <=> GMP + Diphosphate (R00426, EC 3.6.1.9). Catalysed by ectonucleotide pyrophosphatase/phosphodiesterase family member 1/3: 139952066, 139952067.
* UTP => UMP. UTP + H2O <=> UMP + Diphosphate (R00662, EC 3.6.1.9). Catalysed by ectonucleotide pyrophosphatase/phosphodiesterase family member 1/3: 139952066, 139952067.
* CTP => CMP. CTP + H2O <=> CMP + Diphosphate (R00515, EC 3.6.1.9). Catalysed by ectonucleotide pyrophosphatase/phosphodiesterase family member 1/3: 139952066, 139952067.
* XTP => Xanthosine 5'-phosphate. XTP + H2O <=> Xanthosine 5'-phosphate + Diphosphate (R02720, EC 3.6.1.66). Catalysed by XTP/dITP diphosphohydrolase: 139947853.
* dIDP <=> dITP. ATP + dIDP <=> ADP + dITP (R03530, EC 2.7.4.6). Catalysed by nucleoside-diphosphate kinase: 139945110; adenylate/nucleoside-diphosphate kinase: 139946827.
* dITP => 2'-Deoxyinosine 5'-phosphate. dITP + H2O <=> 2'-Deoxyinosine 5'-phosphate + Diphosphate (R03531, EC 3.6.1.66). Catalysed by XTP/dITP diphosphohydrolase: 139947853.
* 2'-Deoxyinosine 5'-phosphate => Deoxyinosine. 2'-Deoxyinosine 5'-phosphate + H2O <=> Deoxyinosine + Orthophosphate (R12958, EC 3.1.3.5, 3.1.3.89). Catalysed by 5'-nucleotidase: 139934745; 5'-deoxynucleotidase: 139950002.
* Deoxyinosine <=> Hypoxanthine. Deoxyinosine + Orthophosphate <=> Hypoxanthine + 2-Deoxy-D-ribose 1-phosphate (R02748, EC 2.4.2.1). Catalysed by purine-nucleoside phosphorylase: 139941834.
* IDP <=> ITP. ATP + IDP <=> ADP + ITP (R00722, EC 2.7.4.6). Catalysed by nucleoside-diphosphate kinase: 139945110; adenylate/nucleoside-diphosphate kinase: 139946827.
* IDP => IMP. IDP + H2O <=> IMP + Orthophosphate (R00961, EC 3.6.1.6). Catalysed by ectonucleoside triphosphate diphosphohydrolase 5/6: 139944366; soluble calcium-activated nucleotidase 1: 139943869; ectonucleoside triphosphate diphosphohydrolase 4: 139941248.
* dAMP <=> dADP. ATP + dAMP <=> ADP + dADP (R01547, EC 2.7.4.3). Catalysed by adenylate kinase: 139941454; adenylate/nucleoside-diphosphate kinase: 139946827.
* dAMP => Deoxyadenosine. dAMP + H2O <=> Deoxyadenosine + Orthophosphate (R02088, EC 3.1.3.5, 3.1.3.89). Catalysed by 5'-nucleotidase: 139934745; 5'-deoxynucleotidase: 139950002.
* Deoxyadenosine => dAMP. ATP + Deoxyadenosine <=> ADP + dAMP (R02089, EC 2.7.1.145). Catalysed by deoxynucleoside kinase: 139934361.
* Deoxyadenosine => Deoxyinosine. Deoxyadenosine + H2O <=> Deoxyinosine + Ammonia (R02556, EC 3.5.4.4). Catalysed by adenosine deaminase: 139935169; adenosine deaminase CECR1: 139953977.
* Deoxyadenosine <=> Adenine. Deoxyadenosine + Orthophosphate <=> Adenine + 2-Deoxy-D-ribose 1-phosphate (R02557, EC 2.4.2.1). Catalysed by purine-nucleoside phosphorylase: 139941834.

[Modules complete in this genome]
* Adenine ribonucleotide biosynthesis, IMP => ADP,ATP (M00049)
* Guanine ribonucleotide biosynthesis, IMP => GDP,GTP (M00050)
* Pyrimidine ribonucleotide biosynthesis, UMP => UDP/UTP,CDP/CTP (M00052)
* Pyrimidine deoxyribonucleotide biosynthesis, UDP => dTTP (M00938)
* Guanine ribonucleotide degradation, GMP => Urate (M00959)
* Adenine ribonucleotide degradation, AMP => Urate (M00958)
